Cardiolipin Biosynthesis CL(14:0/15:0/23:0/25:0) (PW201173)

Organism: Homo sapiens
Category: Metabolic

Summary
Cardiolipin (CL) is an important component of the inner mitochondrial membrane where it constitutes about 20% of the total lipid composition. It is essential for the optimal function of numerous enzymes that are involved in mitochondrial energy metabolism (Wikipedia). Cardiolipin biosynthesis occurs mainly in the mitochondria, but there also exists an alternative synthesis route for CDP-diacylglycerol that takes place in the endoplasmic reticulum. This second route may supplement this pathway. All membrane-localized enzymes are coloured dark green in the image. First, dihydroxyacetone phosphate (or glycerone phosphate) from glycolysis is used by the cytosolic enzyme glycerol-3-phosphate dehydrogenase [NAD(+)] to synthesize sn-glycerol 3-phosphate. Second, the mitochondrial outer membrane enzyme glycerol-3-phosphate acyltransferase esterifies an acyl-group to the sn-1 position of sn-glycerol 3-phosphate to form 1-acyl-sn-glycerol 3-phosphate (lysophosphatidic acid or LPA). Third, the enzyme 1-acyl-sn-glycerol-3-phosphate acyltransferase converts LPA into phosphatidic acid (PA or 1,2-diacyl-sn-glycerol 3-phosphate) by esterifying an acyl-group to the sn-2 position of the glycerol backbone. PA is then transferred to the inner mitochondrial membrane to continue cardiolipin synthesis. Fourth, magnesium-dependent phosphatidate cytidylyltransferase catalyzes the conversion of PA into CDP-diacylglycerol. Fifth, CDP-diacylglycerol--glycerol-3-phosphate 3-phosphatidyltransferase synthesizes phosphatidylglycerophosphate (PGP). Sixth, phosphatidylglycerophosphatase and protein-tyrosine phosphatase dephosphorylates PGP to form phosphatidylglycerol (PG). Last, cardiolipin synthase catalyzes the synthesis of cardiolipin by transferring a phosphatidyl group from a second CDP-diacylglycerol to PG. It requires a divalent metal cation cofactor.

References
PMID 16678169, PMID 21173190, PMID 22409430, PMID 16460752